One subsystem of AGORA2 Capnocytophaga ochracea DSM 7271, a genome-scale metabolic model of Capnocytophaga ochracea DSM 7271, version 2.01: 30 reactions and 22 genes.

1. 4-aminobenzoate synthase, EC 4.1.3.38
   4-amino-4-deoxychorismate → 4-Aminobenzoate + H+ + Pyruvate  (cytosol)
   Genes: 521097.5.571.peg
   MetaNetX MNXR467

2. dihydropteroate synthase, EC 2.5.1.15
   2-Amino-4-hydroxy-6-hydroxymethyl-7,8-dihydropteridine + 4-Aminobenzoate → Dihydropteroate + H2O  (cytosol)
   Genes: g.1959.peg.1832
   MetaNetX MNXR1587

3. dihydrofolate synthase, EC 6.3.2.12
   ATP + Dihydropteroate + L-glutamate → ADP + 7,8-Dihydrofolate + H+ + phosphate  (cytosol)
   Genes: 521097.5.1956_11_19.peg
   MetaNetX MNXR32670

4. dihydrofolate reductase, EC 1.5.1.3
   7,8-Dihydrofolate + NADP+ ⇌ Folate + NADPH  (cytosol)
   Genes: g.1959.peg.1166
   MetaNetX MNXR2269

5. Dihydrofolate Reductase, EC 1.5.1.3
   7,8-Dihydrofolate + H+ + NADPH ⇌ NADP+ + 5,6,7,8-Tetrahydrofolate  (cytosol)
   Genes: 521097.5.479_12.peg
   Rhea 15012; KEGG R00939; MetaNetX MNXR97401

6. Folylpolyglutamate Synthetase, EC 6.3.2.17
   ATP + 4 L-glutamate + 5,6,7,8-Tetrahydrofolate → pentaglutamyl folate (THF) + ADP + 3 H2O + H+ + phosphate  (cytosol)
   Genes: 521097.5.peg.1956

7. TetrahydrofolateL-glutamate gamma-ligase (ADP-forming), EC 6.3.2.17
   ATP + L-glutamate + 5,6,7,8-Tetrahydrofolate → ADP + H+ + phosphate + Tetrahydrofolyl-[Glu](2)  (cytosol)
   Genes: 521097.5.1956_11_19.peg
   MetaNetX MNXR82872

8. Formate-Tetrahydrofolate Ligase, EC 6.3.2.17
   ATP + Formate + 5,6,7,8-Tetrahydrofolate → 10-Formyltetrahydrofolate + ADP + phosphate  (cytosol)
   Genes: g.1959.peg.1081
   MetaNetX MNXR2319

9. Folylpolyglutamate Synthetase (10Fthf), EC 6.3.2.17
   10-Formyltetrahydrofolate + ATP + 4 L-glutamate → 10-formyltetrahydrofolate-[Glu](5) + ADP + 3 H2O + H+ + phosphate  (cytosol)
   Genes: g.1959.peg.1647 and g.1959.peg.1647
   MetaNetX MNXR81305

10. Methenyltetrahydrofolate Cyclohydrolase, EC 3.5.4.9
   H2O + 5,10-Methenyltetrahydrofolate ⇌ 10-Formyltetrahydrofolate + H+  (cytosol)
   Genes: g.1959.peg.1081 or (g.1959.peg.786 and g.1959.peg.786)
   Rhea 23703; KEGG R01655; MetaNetX MNXR101748

11. Glutamate formiminotransferase (EC 2.1.2.5) @ Glutamate formyltransferase
   5-Formiminotetrahydrofolate + L-glutamate ⇌ N-Formimidoyl-L-glutamate + H+ + 5,6,7,8-Tetrahydrofolate  (cytosol)
   Genes: g.1959.peg.167
   MetaNetX MNXR32839

12. Glycine Cleavage System, EC 2.1.2.10
   Glycine + NAD+ + 5,6,7,8-Tetrahydrofolate → CO2 + 5,10-Methylenetetrahydrofolate + NADH + Ammonium  (cytosol)
   Genes: g.1959.peg.1605
   MetaNetX MNXR83036

13. methylenetetrahydrofolate reductase NADPH2, EC 1.5.1.20
   5-Methyltetrahydrofolate + NADP+ ⇌ 2 H+ + 5,10-Methylenetetrahydrofolate + NADPH  (cytosol)
   Genes: g.1959.peg.1306
   MetaNetX MNXR3645

14. Methylenetetrahydrofolate Dehydrogenase (NADP), EC 1.5.1.5
   5,10-Methylenetetrahydrofolate + NADP+ ⇌ 5,10-Methenyltetrahydrofolate + NADPH  (cytosol)
   Genes: g.1959.peg.786 and g.1959.peg.786
   Rhea 22815; KEGG R01220; MetaNetX MNXR101749

15. aminomethyltransferase
   5-formyltetrahydrofolate(2-) + H+ ⇌ H2O + 5,10-Methenyltetrahydrofolate  (cytosol)
   Genes: g.1959.peg.1605
   MetaNetX MNXR2272

16. dihydropteroate synthase, EC 2.5.1.15
   4-Aminobenzoate + 6-hydroxymethyl-dihydropterin pyrophosphate → Dihydropteroate + Diphosphate  (cytosol)
   Genes: 521097.5.peg.2089

17. dihydropteroate synthase, EC 2.5.1.15
   2-Amino-4-hydroxy-6-hydroxymethyl-7,8-dihydropteridine diphosphate + 4-Aminobenzoate → Dihydropteroate + Diphosphate  (cytosol)
   Genes: 521097.5.2089.peg
   MetaNetX MNXR69004

18. alkaline phosphatase (Dihydroneopterin), EC 3.1.3.1
   7,8-dihydroneopterin 3-triphosphate(4-) + 3 H2O → Dihydroneopterin + 2 H+ + 3 phosphate  (cytosol)
   Genes: g.1959.peg.1444
   MetaNetX MNXR603

19. dihydroneopterin aldolase, EC 4.1.2.25
   Dihydroneopterin → 2-Amino-4-hydroxy-6-hydroxymethyl-7,8-dihydropteridine + glycolaldehyde  (cytosol)
   Genes: 521097.5.1013_7.peg
   MetaNetX MNXR1567

20. 2-amino-4-hydroxy-6-hydroxymethyldihydropteridine diphosphokinase, EC 2.7.6.3
   2-Amino-4-hydroxy-6-hydroxymethyl-7,8-dihydropteridine + ATP → 2-Amino-4-hydroxy-6-hydroxymethyl-7,8-dihydropteridine diphosphate + AMP + H+  (cytosol)
   Genes: 521097.5.1507.peg
   MetaNetX MNXR55638

21. dihydroneopterin aldolase, EC 4.1.2.25
   Dihydroneopterin → 6-hydroxymethyl dihydropterin + glycolaldehyde  (cytosol)
   Genes: 521097.5.peg.1013

22. 6-hydroxymethyl-dihydropterin pyrophosphokinase, EC 2.7.6.3
   6-hydroxymethyl dihydropterin + ATP → 6-hydroxymethyl-dihydropterin pyrophosphate + AMP + H+  (cytosol)
   Genes: 521097.5.peg.1507

23. Meso-diaminopimelate D-dehydrogenase, EC 1.4.1.16
   meso-2,6-Diaminoheptanedioate + H2O + NADP+ ⇌ H+ + L-2-Amino-6-oxopimelate + NADPH + Ammonium  (cytosol)
   Genes: 521097.5.2118.peg
   MetaNetX MNXR93769

24. Dihydroneopterin triphosphate pyrophosphatase, EC 3.6.1.-
   7,8-dihydroneopterin 3-triphosphate(4-) + H2O → Dihydroneopterin monophosphate + H+ + Diphosphate  (cytosol)
   MetaNetX MNXR1717

25. Dihydroneopterin monophosphate dephosphorylase, EC 3.6.1.-
   Dihydroneopterin monophosphate + H2O → Dihydroneopterin + phosphate  (cytosol)
   MetaNetX MNXR1716

26. 5-Formethyltetrahydrofolate Cyclo-Ligase, EC 6.3.3.2
   5-formyltetrahydrofolate(2-) + ATP → ADP + 5,10-Methenyltetrahydrofolate + phosphate  (cytosol)
   Genes: g.1959.peg.185
   Rhea 10491; KEGG R02301; MetaNetX MNXR99668

27. GTP 7, 8-8, 9-Dihydrolase, EC 3.5.4.16
   GTP + H2O → Formamidopyrimidine nucleoside triphosphate  (cytosol)
   Genes: g.1959.peg.1394
   MetaNetX MNXR2834

28. Formamidopyrimidine Nucleoside Triphosphate 7, 8-8, 9-Dihydrolase, EC 3.5.4.16
   Formamidopyrimidine nucleoside triphosphate + H2O → 2,5-Diaminopyrimidine nucleoside triphosphate + Formate + H+  (cytosol)
   Genes: g.1959.peg.1394
   MetaNetX MNXR85297

29. GTP 7, 8-8, 9-Dihydrolase, EC 3.5.4.16
   2,5-Diaminopyrimidine nucleoside triphosphate → 2,5-Diamino-6-(5-triphosphoryl-3,4-trihydroxy-2-oxopentyl)- amino-4-oxopyrimidine  (cytosol)
   Genes: g.1959.peg.1394
   MetaNetX MNXR74388

30. 2-Amino-4-Hydroxy-6- (Erythro-1, 2, 3-Trihydroxypropyl) Dihydropteridine Triphosphate 7, 8-8, 9-Dihydrolase, EC 3.5.4.16
   7,8-dihydroneopterin 3-triphosphate(4-) + H2O → 2,5-Diamino-6-(5-triphosphoryl-3,4-trihydroxy-2-oxopentyl)- amino-4-oxopyrimidine  (cytosol)
   Genes: g.1959.peg.1394
   MetaNetX MNXR74304

Genes: 521097.5.571.peg, g.1959.peg.1444, 521097.5.2118.peg, g.1959.peg.1166, 521097.5.479_12.peg, 521097.5.1956_11_19.peg, 521097.5.1013_7.peg, 521097.5.peg.1013, g.1959.peg.1832, 521097.5.peg.2089, 521097.5.2089.peg, g.1959.peg.1605, 521097.5.peg.1956, g.1959.peg.1647, g.1959.peg.185, g.1959.peg.1081, g.1959.peg.167, 521097.5.1507.peg, 521097.5.peg.1507, g.1959.peg.1306, g.1959.peg.786, g.1959.peg.1394

Subsystem: Folate metabolism